M_mar (marichards/methanococcus): Transport
Organism: an organism or community that the file does not name
47 reactions and 33 genes.
The model file names no subsystems; reactions are grouped by the subsystem or pathway that their identifiers have in BiGG, VMH, KEGG or MetaCyc, so a group may be only a fragment of its pathway.

1. Orthophosphate-ABC transport (rxn05145_c0), EC 3.6.3.27, 3.A.1.7.-, 7.3.2.1
   H2O [cytosol] + ATP [cytosol] + Phosphate [extracellular space] -> H [cytosol] + 2 Phosphate [cytosol] + ADP [cytosol]
   Genes: fig|267377.1.peg.1098 and (fig|267377.1.peg.345 or fig|267377.1.peg.1095) and fig|267377.1.peg.1097 and fig|267377.1.peg.1096

2. potassium transport out via proton antiport (rxn05596_c0), EC 2.A.37.-.-
   H [extracellular space] + K [cytosol] <-> H [cytosol] + K [extracellular space]
   Genes: fig|267377.1.peg.1430 or fig|267377.1.peg.1599

3. Nitrate-ABC transport (rxn05171_c0), EC 3.6.3.26, 7.3.2.e
   H2O [cytosol] + ATP [cytosol] + Nitrate [extracellular space] -> H [cytosol] + Phosphate [cytosol] + ADP [cytosol] + Nitrate [cytosol]
   Genes: fig|267377.1.peg.1260

4. Na+:proline symport (rxn05221_c0)
   Na [extracellular space] + L-Proline [extracellular space] <-> Na [cytosol] + L-Proline [cytosol]
   Genes: (fig|267377.1.peg.1700 or fig|267377.1.peg.220) or fig|267377.1.peg.221

5. PIt8 (rxn05313_c0), EC 2.A.58.-.-
   Phosphate [extracellular space] + 3 Na [extracellular space] <-> Phosphate [cytosol] + 3 Na [cytosol]
   Genes: fig|267377.1.peg.666

6. Proton sodium antiport (rxn05209_c0)
   H [cytosol] + Na [extracellular space] <-> H [extracellular space] + Na [cytosol]
   Genes: fig|267377.1.peg.864 or (unknown gene and (fig|267377.1.peg.679 or fig|267377.1.peg.587 or fig|267377.1.peg.707)) or (fig|267377.1.peg.679 or fig|267377.1.peg.587 or fig|267377.1.peg.707)

7. L-Proline-ABC transport (rxn05165_c0), EC 3.6.3.22
   H2O [cytosol] + ATP [cytosol] + L-Proline [extracellular space] -> H [cytosol] + Phosphate [cytosol] + ADP [cytosol] + L-Proline [cytosol]
   Genes: fig|267377.1.peg.868 or fig|267377.1.peg.866

8. Taurine-ABC transport (rxn05172_c0), EC 3.6.3.36, 3.A.1.17.-
   H2O [cytosol] + ATP [cytosol] + Taurine [extracellular space] -> H [cytosol] + Phosphate [cytosol] + ADP [cytosol] + Taurine [cytosol]
   Genes: fig|267377.1.peg.1260

9. L-Glutamine-ABC transport (rxn05155_c0), EC 3.6.3.21, 7.4.2.1
   H2O [cytosol] + ATP [cytosol] + L-Glutamine [extracellular space] -> H [cytosol] + Phosphate [cytosol] + ADP [cytosol] + L-Glutamine [cytosol]
   Genes: unknown gene and fig|267377.1.peg.1224 and unknown gene

10. Betaine-ABC transport (rxn05181_c0), EC 3.A.1.12.-
   H2O [cytosol] + ATP [cytosol] + BET [extracellular space] -> H [cytosol] + Phosphate [cytosol] + ADP [cytosol] + BET [cytosol]
   Genes: fig|267377.1.peg.868 or fig|267377.1.peg.866

11. Hypoxanthine ion-coupled transport (rxn05201_c0)
   H [extracellular space] + HYXN [extracellular space] <-> H [cytosol] + HYXN [cytosol]
   Genes: fig|267377.1.peg.689

12. iron (II) transport via ABC system (rxn05555_c0)
   H2O [cytosol] + ATP [cytosol] + Fe2 [extracellular space] -> H [cytosol] + Phosphate [cytosol] + ADP [cytosol] + Fe2 [cytosol]
   Genes: fig|267377.1.peg.630

13. chlorideion transport out via diffusion (rxn10473_c0)
   Cl- [extracellular space] <-> Cl- [cytosol]
   Genes: unknown gene

14. formate transport in via proton symport (rxn05559_c0)
   H [extracellular space] + Formate [extracellular space] <-> H [cytosol] + Formate [cytosol]
   Genes: fig|267377.1.peg.1301

15. formate hydrogenlyase
   Formate [cytosol] + H [extracellular space] -> CO2 [cytosol] + H2 [cytosol]

16. Eha
   Oxidizedferredoxin [cytosol] + 2 Na [extracellular space] + H2 [cytosol] -> 2 H [cytosol] + Reducedferredoxin [cytosol] + 2 Na [cytosol]

17. H(2)-dependent methylenetetrahydromethanopterin dehydrogenase
   H2 [cytosol] + Reduced_coenzyme_F420 [cytosol] + 5_10-Methenyltetrahydromethanopterin [cytosol] <-> H [extracellular space] + Coenzyme_F420 [cytosol] + 5_10-Methylenetetrahydromethanopterin [cytosol]

18. cytosine transport in via proton symport (rxn05527_c0)
   H [extracellular space] + Cytosine [extracellular space] <-> H [cytosol] + Cytosine [cytosol]
   Genes: unknown gene and fig|267377.1.peg.789

19. sulfate transport in via proton symport (rxn05651_c0), EC 2.A.53.-.-
   H [extracellular space] + Sulfate [extracellular space] <-> H [cytosol] + Sulfate [cytosol]
   Genes: fig|267377.1.peg.529 or fig|267377.1.peg.663

20. Uracil ion-coupled transport (rxn05197_c0), EC 2.A.40.-.-
   H [extracellular space] + Uracil [extracellular space] <-> H [cytosol] + Uracil [cytosol]
   Genes: fig|267377.1.peg.681

21. cobalt transport in/out via permease (no H+) (rxn10474_c0)
   Co2 [cytosol] <-> Co2 [extracellular space]
   Genes: fig|267377.1.peg.711 or fig|267377.1.peg.1108

22. Thiamin-ABC transport (rxn05177_c0), EC 7.6.2.p
   H2O [cytosol] + ATP [cytosol] + Thiamin [extracellular space] -> H [cytosol] + Phosphate [cytosol] + ADP [cytosol] + Thiamin [cytosol]
   Genes: unknown genes and (fig|267377.1.peg.110 or fig|267377.1.peg.1518)

23. Urea transport via facilitate diffusion (rxn05667_c0)
   Urea [extracellular space] <-> Urea [cytosol]
   Genes: unknown gene

24. Fe3+-ABC transport (rxn05195_c0), EC 3.6.3.30, 7.2.2.e
   H2O [cytosol] + ATP [cytosol] + fe3 [extracellular space] -> H [cytosol] + Phosphate [cytosol] + ADP [cytosol] + fe3 [cytosol]
   Genes: unknown gene

25. H2Ot5 (rxn05319_c0)
   H2O [cytosol] -> H2O [extracellular space]
   Genes: unknown gene

26. CO2 transport via diffusion (rxn05467_c0)
   CO2 [extracellular space] <-> CO2 [cytosol]
   Genes: unknown gene

27. O2 transport via diffusion (rxn05468_c0)
   O2 [extracellular space] <-> O2 [cytosol]
   Genes: unknown gene

28. zinc transport out via ABC system (rxn13918_c0), EC 3.6.3.5, 7.2.2.j
   H [cytosol] + Phosphate [cytosol] + ADP [cytosol] + Zn2 [extracellular space] -> H2O [cytosol] + ATP [cytosol] + Zn2 [cytosol]
   Genes: unknown gene

29. Fatty acid permease (rxn13160_c0)
   ddca [extracellular space] -> ddca [cytosol]
   Genes: unknown gene

30. NMN permease (rxn10181_c0)
   Nicotinamide_ribonucleotide [extracellular space] -> Nicotinamide_ribonucleotide [cytosol]
   Genes: unknown gene

31. FOLt (rxn05255_c0)
   H [extracellular space] + Folate [extracellular space] -> H [cytosol] + Folate [cytosol]
   Genes: unknown gene

32. Copper transport via ABC system (rxn10481_c0)
   H2O [cytosol] + ATP [cytosol] + Cu2 [extracellular space] -> H [cytosol] + Phosphate [cytosol] + ADP [cytosol] + Cu2 [cytosol]
   Genes: fig|267377.1.peg.1165

33. spermine irreversible uniport (rxn09659_c0)
   Spermine [extracellular space] -> Spermine [cytosol]
   Genes: unknown gene

34. manganese transport in via proton symport (rxn05618_c0), EC 2.A.55.-.-
   H [extracellular space] + Mn2 [extracellular space] -> H [cytosol] + Mn2 [cytosol]
   Genes: unknown gene

35. calcium efflux  via ABC system (rxn05513_c0), EC 3.6.3.-, 3.6.3.8, 7.2.2.h
   H [cytosol] + Phosphate [cytosol] + ADP [cytosol] + Ca2 [extracellular space] -> H2O [cytosol] + ATP [cytosol] + Ca2 [cytosol]
   Genes: unknown gene

36. Dephospho-CoA transporter (rxn13781_c0)
   2 H [extracellular space] + Dephospho-CoA [extracellular space] -> 2 H [cytosol] + Dephospho-CoA [cytosol]
   Genes: unknown gene

37. Octadecenoate (n-C18:1) transport in via uniport (rxn09668_c0)
   octadecenoate [extracellular space] -> octadecenoate [cytosol]
   Genes: unknown gene

38. Menaquinone transport (rxn12664_c0)
   Menaquinone_7 [extracellular space] -> Menaquinone_7 [cytosol]
   Genes: unknown gene

39. Cobinamide transport via ABC system (rxn10449_c0), EC 7.6.2.g
   H2O [cytosol] + ATP [cytosol] + Cobinamide [extracellular space] -> H [cytosol] + Phosphate [cytosol] + ADP [cytosol] + Cobinamide [cytosol]
   Genes: unknown gene

40. Octadecanoate transport via proton symport (rxn10161_c0)
   H [extracellular space] + Octadecanoate (n-C18:0) [extracellular space] -> H [cytosol] + Octadecanoate (n-C18:0) [cytosol]
   Genes: unknown gene

41. oxidized glutathione irreversible uniport (rxn09677_c0)
   Oxidized_glutathione [extracellular space] -> Oxidized_glutathione [cytosol]
   Genes: unknown gene

42. Tetradecanoate transport via proton symport (rxn10163_c0)
   H [extracellular space] + Myristic_acid [extracellular space] -> H [cytosol] + Myristic_acid [cytosol]
   Genes: unknown gene

43. Ammonia transport via diffusion (rxn05466_c0)
   NH3 [extracellular space] -> NH3 [cytosol]
   Genes: fig|267377.1.peg.68 and fig|267377.1.peg.65

44. ATP_synthase
   Phosphate [cytosol] + ADP [cytosol] + 4 H [extracellular space] -> 3 H [cytosol] + H2O [cytosol] + ATP [cytosol]

45. EC 2.3.3.1
   CoA [cytosol] + H [extracellular space] + Citrate [cytosol] <-> Acetyl-CoA [cytosol] + H2O [cytosol] + Oxaloacetate [cytosol]

46. magnesium transport in/out via permease (no H+) (rxn05616_c0), EC 1.A.35.-.-
   Mg [cytosol] <-> Mg [extracellular space]
   Genes: fig|267377.1.peg.711 or fig|267377.1.peg.1108

47. magnesium transport via ABC system (rxn10571_c0), EC 3.6.3.2, 7.2.2.m
   H2O [cytosol] + Mg [extracellular space] + ATP [cytosol] -> H [cytosol] + Mg [cytosol] + Phosphate [cytosol] + ADP [cytosol]
   Genes: unknown gene